peptidoglycan recycling I in an organism or community that the file does not name
Subsystem of Mergem of draft translated to metanetx (mergem v1.1.0) (natJimenez/eukaryo_methods), a genome-scale metabolic model of an organism or community that the file does not name. It holds 3 reactions and 5 genes.
The model file names no subsystems; reactions are grouped by the subsystem or pathway that their identifiers have in BiGG, VMH, KEGG or MetaCyc, so a group may be only a fragment of its pathway.

1. N-acetylglucosamine-1-phosphate uridyltransferase
   UTP + N-acetyl-α-D-glucosamine 1-phosphate + H+ -> UDP-N-acetyl-α-D-glucosamine + diphosphate  (cytosol)
   Genes: gp_EGW__ONE____ONE____SIX____ONE____SEVEN______FOUR____SIX______ONE__ or gp_EGW__ZERO____SIX____ONE____SEVEN____ZERO______FOUR____SIX______ONE__

2. N-acetylglucosamine-6-phosphate deacetylase
   N-acetyl-D-glucosamine 6-phosphate + H2O -> D-glucosamine 6-phosphate + acetate  (cytosol)
   Genes: gp_EGW__ZERO____NINE____SEVEN____FIVE____EIGHT______FOUR____SIX______ONE__ or gp_EGW__ZERO____NINE____SEVEN____FIVE____NINE______FOUR____SIX______ONE__

3. N-acetylmuramoyl-L-alanine amidase
   H2O + GlcNAc-1,6-anhMurNAc-L-Ala-γ-D-Glu-DAP-D-Ala -> N-acetyl-β-D-glucosamine-1,6-anhydro-N-acetyl-β-D-muramate + L-alanyl-γ-D-glutamyl-meso-2,6-diaminopimeloyl-D-alanine  (cytosol)
   Genes: gp_EGV__NINE____FIVE____FOUR____NINE____ZERO______FOUR____SIX______ONE__

Genes: gp_EGW__ONE____ONE____SIX____ONE____SEVEN______FOUR____SIX______ONE__, gp_EGW__ZERO____SIX____ONE____SEVEN____ZERO______FOUR____SIX______ONE__, gp_EGW__ZERO____NINE____SEVEN____FIVE____EIGHT______FOUR____SIX______ONE__, gp_EGW__ZERO____NINE____SEVEN____FIVE____NINE______FOUR____SIX______ONE__, gp_EGV__NINE____FIVE____FOUR____NINE____ZERO______FOUR____SIX______ONE__